beta-Alanine metabolism in Rhodopseudomonas palustris (strain BisB5)
Subsystem of Path2Models BMID000000140332, a genome-scale metabolic model of Rhodopseudomonas palustris (strain BisB5). It holds 10 reactions and 24 genes.
The model assigns no subsystems; reactions are grouped by the KEGG pathway of their KEGG reaction, so a group may be only a fragment of its pathway. Arrows are two-way because the pipeline did not curate directions.

1. 4-aminobutanal:NAD+ 1-oxidoreductase (MNXR337_i), EC 1.2.1.-, 1.2.1.19, 1.2.1.3
   H2O + 4-ammoniobutanal + NAD(+) <=> 2 H(+) + NADH(2-) + 4-aminobutanoate  (intracellular)
   Genes: RPD_2215
   KEGG R02549

2. 3-Oxopropanoate:NAD+ oxidoreductase (decarboxylating, CoA-acetylating) (MNXR3607_i), EC 1.2.1.-, 1.2.1.18, 1.2.1.27
   CoA + 3-oxopropanoate + NAD(+) <=> NADH(2-) + CO(2) + acetyl-CoA(4-)  (intracellular)
   Genes: RPD_3302 or MetaCyc_GHDC_3358_MONOMER
   KEGG R00705

3. malonyl-CoA carboxy-lyase (acetyl-CoA-forming) (MNXR3439_i), EC 4.1.1.9
   H(+) + malonyl-CoA(5-) <=> CO(2) + acetyl-CoA(4-)  (intracellular)
   Genes: RPD_0148
   KEGG R00233

4. 3-Oxopropanoate:NADP+ oxidoreductase (decarboxylating, CoA-acetylating) (MNXR5704_i), EC 1.2.1.-, 1.2.1.18
   CO(2) + acetyl-CoA(4-) + NADPH <=> CoA + 3-oxopropanoate + NADP(+)  (intracellular)
   Genes: RPD_3302
   KEGG R00706

5. L-Alanine:3-oxopropanoate aminotransferase (MNXR738_i), EC 2.6.1.18
   3-oxopropanoate + L-alanine zwitterion <=> beta-alanine zwitterion + pyruvate  (intracellular)
   Genes: RPD_1288 or MetaCyc_GHDC_1311_MONOMER
   KEGG R00907

6. (R)-Pantoate:beta-alanine ligase (AMP-forming) (MNXR4088_i), EC 6.3.2.1
   H(+) + diphosphate(3-) + AMP + (R)-pantothenate <=> beta-alanine zwitterion + ATP + (R)-pantoate  (intracellular)
   Genes: RPD_3063 or MetaCyc_GHDC_3112_MONOMER
   KEGG R02473

7. 3-aminopropanal:NAD+ oxidoreductase (MNXR938_i), EC 1.2.1.-, 1.2.1.19, 1.2.1.3, 1.2.1.5, 1.2.1.8
   H2O + 3-ammoniopropanal + NAD(+) <=> 2 H(+) + NADH(2-) + beta-alanine zwitterion  (intracellular)
   Genes: RPD_2215
   KEGG R00904

8. beta-alanine:2-oxoglutarate aminotransferase (MNXR32735_i), EC 2.6.1.19, 2.6.1.55
   3-oxopropanoate + L-glutamate <=> beta-alanine zwitterion + 2-oxoglutarate  (intracellular)
   Genes: RPD_1288
   KEGG R00908

9. Propanoyl-CoA:(acceptor) 2,3-oxidoreductase (MNXR55842_i), EC 1.3.8.7, 1.3.99.3
   H(+) + propionyl-CoA(4-) + FAD <=> H(+) + FADH2 + acryloyl-CoA(4-)  (intracellular)
   Genes: RPD_0270 or RPD_0612 or RPD_0767 or RPD_0804 or RPD_1095 or RPD_1248 or RPD_2198 or RPD_3810 or RPD_4007
   KEGG R00924

10. 3-Hydroxypropionyl-CoA hydro-lyase (MNXR4458_i), EC 4.2.1.116, 4.2.1.17
   H2O + acryloyl-CoA(4-) <=> 3-hydroxypropanoyl-CoA(4-)  (intracellular)
   Genes: RPD_0151 or RPD_0354 or RPD_0807 or RPD_1545 or RPD_1908 or RPD_3300 or RPD_4005
   KEGG R03045

Genes: RPD_2215, RPD_0270, RPD_0612, RPD_0767, RPD_0804, RPD_1095, RPD_1248, RPD_2198, RPD_3810, RPD_4007, RPD_0151, RPD_0354, RPD_0807, RPD_1545, RPD_1908, RPD_3300, RPD_4005, RPD_0148, RPD_3302, MetaCyc_GHDC_3358_MONOMER, RPD_1288, MetaCyc_GHDC_1311_MONOMER, RPD_3063, MetaCyc_GHDC_3112_MONOMER